AGORA 1.03 Delftia acidovorans SPH-1: Arginine and proline metabolism
Organism: Delftia acidovorans SPH-1
34 reactions and 49 genes.

1. 1-Pyrroline-4-hydroxy-2-carboxylate aminohydrolase (decyclizing)
   1-Pyrroline-4-hydroxy-2-carboxylate + H2O + H+ ⇌ 2,5-Dioxopentanoate + Ammonium  (cytosol)
   Genes: g.1274.peg.4959

2. 5-deoxyadenosine nuclosidase
   5-Deoxyadenosine + H2O → 5-deoxyribose + Adenine  (cytosol)

3. N-acetylornithine carbamoyltransferase
   N(2)-acetyl-L-ornithine + Carbamoyl phosphate → N-Acetyl-L-citrulline + phosphate  (cytosol)
   Genes: 398578.3.peg.2171

4. Trans-aconitate methyltransferase, EC 2.1.1.144
   trans-Aconitate + S-Adenosyl-L-methionine → E-3-carboxy-2-pentenedioate 6-methyl ester + S-Adenosyl-L-homocysteine  (cytosol)
   Genes: g.1274.peg.1408 or g.1274.peg.2290

5. acetylornithine transaminase, EC 2.6.1.11
   N(2)-acetyl-L-ornithine + 2-Oxoglutarate ⇌ 2-acetamido-5-oxopentanoate + L-glutamate(1-)  (cytosol)
   Genes: 398578.3.peg.2172 or 398578.3.peg.3693

6. glutamate 5-kinase, EC 2.7.2.11
   ATP + L-glutamate(1-) → ADP + L-Glutamate 5-phosphate  (cytosol)
   Genes: 398578.3.peg.5465

7. Glutamate-5-semialdehyde dehydrogenase, reversible
   L-Glutamate 5-phosphate + H+ + NADPH ⇌ L-Glutamate 5-semialdehyde + NADP+ + phosphate  (cytosol)
   Genes: 398578.3.peg.5981

8. ornithine transacetylase, EC 2.3.1.35
   N(2)-acetyl-L-ornithine + L-glutamate(1-) ⇌ N-acetyl-L-glutamate(2-) + Ornithine  (cytosol)
   Genes: 398578.3.peg.1206 or 398578.3.peg.1255 or 398578.3.peg.1366 or 398578.3.peg.2101 or 398578.3.peg.238 or 398578.3.peg.5478 or 398578.3.peg.6020

9. acetylglutamate kinase, EC 2.7.2.8
   N-acetyl-L-glutamate(2-) + ATP → N-acetyl-L-gamma-glutamyl phosphate(3-) + ADP  (cytosol)
   Genes: 398578.3.peg.1318

10. putative succinylornthine synthesis (hypothetical reaction)
   Ornithine + Succinate → H2O + N2-Succinyl-L-ornithine  (cytosol)

11. N-succinyl-L-ornithine transcarbamylase
   Carbamoyl phosphate + N2-Succinyl-L-ornithine → phosphate + N-succinyl-L-citrulline  (cytosol)

12. N-succinyl-L-citrulline desuccinylase (spontaneous)
   H2O + N-succinyl-L-citrulline → L-citrulline + H+ + Succinate  (cytosol)

13. ornithine cyclodeaminase, EC 4.3.1.12
   Ornithine → Ammonium + L-proline  (cytosol)
   Genes: 398578.3.peg.681

14. L-ProlineNADP+ 5-oxidoreductase
   NADP+ + L-proline ⇌ 1-Pyrroline-5-carboxylate + 2 H+ + NADPH  (cytosol)
   Genes: 398578.3.peg.1016

15. L-Proline,2-oxoglutarate:oxygen oxidoreductase (4-hydroxylating)
   2-Oxoglutarate + O2 + L-proline → trans-4-hydroxy-L-proline + CO2 + Succinate  (cytosol)
   Genes: g.1274.peg.4443

16. trans-4-Hydroxy-L-proline 2-epimerase
   trans-4-hydroxy-L-proline ⇌ cis-4-Hydroxy-D-proline  (cytosol)
   Genes: g.1274.peg.4967

17. Proline dehydrogenase (trans-4-Hydroxy-L-proline)
   trans-4-hydroxy-L-proline + FAD ⇌ L-1-Pyrroline-3-hydroxy-5-carboxylate + FADH2 + H+  (cytosol)
   Genes: g.1274.peg.5909

18. L-ProlineNAD+ 5-Oxidoreductase, EC 1.5.1.2, 1.5.99.8
   NAD+ + L-proline → 1-Pyrroline-5-carboxylate + 2 H+ + NADH  (cytosol)
   Genes: g.1274.peg.300

19. Proline Dehydrogenase, EC 1.5.-.-, 1.5.99.8
   FAD + L-proline → 1-Pyrroline-5-carboxylate + FADH2 + H+  (cytosol)
   Genes: g.1274.peg.5909

20. Adenosylmethionine Decarboxylase, EC 4.1.1.50
   S-Adenosyl-L-methionine + H+ → S-Adenosylmethioninamine + CO2  (cytosol)

21. allophanate hydrolase, EC 3.5.1.54
   Allophanate + H2O + 3 H+ → 2 CO2 + 2 Ammonium  (cytosol)
   Genes: (g.1274.peg.5737 or g.1274.peg.6094) and (g.1274.peg.6068 or g.1274.peg.5737)

22. amidase, EC 3.5.1.4
   4-Guanidinobutanamide + H2O → 4-Guanidinobutanoate + Ammonium  (cytosol)
   Genes: g.1274.peg.2541

23. amidase, EC 3.5.1.11, 3.5.1.4
   H2O + 2-Phenylacetamide → Ammonium + phenylacetate  (cytosol)
   Genes: g.1274.peg.2541

24. amidase, EC 3.5.1.4
   Acetamide + H2O → acetate + Ammonium  (cytosol)
   Genes: g.1274.peg.2541

25. amidase, EC 3.5.1.4
   Acrylamide + H2O → acrylate + Ammonium  (cytosol)
   Genes: g.1274.peg.2541

26. arginine decarboxylase, EC 4.1.1.19
   L-argininium(1+) + H+ → agmatinium(2+) + CO2  (cytosol)
   Genes: g.1274.peg.2879

27. L-Erythro-4-Hydroxyglutamate:2-Oxoglutarate Aminotransferase, EC 2.6.1.23
   2-Oxoglutarate + erythro-4-hydroxy-L-glutamate(1-) → 4-hydroxy-2-oxoglutarate(2-) + L-glutamate(1-)  (cytosol)
   Genes: g.1274.peg.2989 or g.1274.peg.3619 or g.1274.peg.3022 or g.1274.peg.5159 or g.1274.peg.2912 or g.1274.peg.1227 or g.1274.peg.1772 or g.1274.peg.5173 or g.1274.peg.2523 or g.1274.peg.3099 or g.1274.peg.4518

28. 2-dehydro-3-deoxy-phosphogluconate aldolase, EC 4.1.3.16, 4.1.3.42
   4-hydroxy-2-oxoglutarate(2-) ⇌ glyoxylate + pyruvate  (cytosol)
   Genes: (g.1274.peg.3195 and g.1274.peg.3195) or g.1274.peg.3195

29. gamma-glutamyl-gamma aminobutyric acid dehydrogenase, EC 1.2.1.-
   gamma-glutamyl-gamma-butyraldehyde + H2O + NADP+ ⇌ gamma-glutamyl-gamma aminobutyric acid + 2 H+ + NADPH  (cytosol)
   Genes: g.1274.peg.4686

30. Gamma-glutamyl-gamma aminobutyric acid dehydrogenase, NAD
   gamma-glutamyl-gamma-butyraldehyde + H2O + NAD+ ⇌ gamma-glutamyl-gamma aminobutyric acid + 2 H+ + NADH  (cytosol)
   Genes: g.1274.peg.4686

31. methylthioadenosine nucleosidase, EC 3.2.2.16, 3.2.2.9
   5-Methylthioadenosine + H2O → 5-Methylthio-D-ribose + Adenine  (cytosol)
   Genes: g.1274.peg.6048 and g.1274.peg.6048

32. Spermidine acetyltransferase, EC 2.3.1.57
   Acetyl-CoA + Spermidine → N(1)-acetylspermidinium(2+) + CoA + H+  (cytosol)
   Genes: g.1274.peg.2137

33. Spermidine acetyltransferase (N8), EC 2.3.1.57, 2.6.1.29
   Acetyl-CoA + Spermidine → CoA + H+ + N(8)-acetylspermidinium(2+)  (cytosol)
   Genes: g.1274.peg.2137

34. urease, EC 3.5.1.5
   H2O + 2 H+ + Urea → CO2 + 2 Ammonium  (cytosol)
   Genes: (g.1274.peg.989 and g.1274.peg.850 and g.1274.peg.572) or (g.1274.peg.450 and g.1274.peg.950 and g.1274.peg.609 and g.1274.peg.124)

Genes: g.1274.peg.4959, g.1274.peg.4967, 398578.3.peg.1318, 398578.3.peg.2171, g.1274.peg.1408, g.1274.peg.2290, 398578.3.peg.2172, 398578.3.peg.3693, g.1274.peg.5737, g.1274.peg.6094, g.1274.peg.6068, g.1274.peg.2541, g.1274.peg.2879, g.1274.peg.3195, g.1274.peg.2989, g.1274.peg.3619, g.1274.peg.3022, g.1274.peg.5159, g.1274.peg.2912, g.1274.peg.1227, g.1274.peg.1772, g.1274.peg.5173, g.1274.peg.2523, g.1274.peg.3099, g.1274.peg.4518, 398578.3.peg.5981, g.1274.peg.4686, 398578.3.peg.5465, g.1274.peg.6048, 398578.3.peg.681, 398578.3.peg.1206, 398578.3.peg.1255, 398578.3.peg.1366, 398578.3.peg.2101, 398578.3.peg.238, 398578.3.peg.5478, 398578.3.peg.6020, 398578.3.peg.1016, g.1274.peg.4443, g.1274.peg.300, g.1274.peg.5909, g.1274.peg.2137, g.1274.peg.989, g.1274.peg.850, g.1274.peg.572, g.1274.peg.450, g.1274.peg.950, g.1274.peg.609, g.1274.peg.124